One subsystem of bin_101 (msysbio/microbetag), a genome-scale metabolic model of an organism or community that the file does not name: 4 reactions and 2 genes.
The model file names no subsystems; reactions are grouped by the subsystem or pathway that their identifiers have in BiGG, VMH, KEGG or MetaCyc, so a group may be only a fragment of its pathway.

1. Prephenate transaminase
   L-Glutamate + H+ + Prephenate <=> L-Arogenate + 2-Oxoglutarate  (cytosol)

2. L-Arogenate hydro-lyase, EC 4.2.1.51, 4.2.1.91
   L-Arogenate => CO2 + H2O + L-Phenylalanine  (cytosol)
   Genes: c_000000004947_13

3. Quinate dehydrogenase  NADP
   Nicotinamide adenine dinucleotide phosphate + Quinate <=> 3-Dehydroquinate + H+ + Nicotinamide adenine dinucleotide phosphate - reduced  (cytosol)

4. SKDH_1
   3-Dehydroshikimate + H+ + Nicotinamide adenine dinucleotide - reduced => Nicotinamide adenine dinucleotide + Shikimate  (cytosol)
   Genes: c_000000013109_14

Genes: c_000000004947_13, c_000000013109_14

Subsystem: Phenylalanine, tyrosine and tryptophan biosynthesis